Pathway: Glycerophospholipid metabolism - Helicobacter pylori oki673
KEGG pathway hpyg00564
Organism: Helicobacter pylori oki673 (Prokaryotes > Bacteria > Campylobacterota > Helicobacter)
Projected from a reference pathway through KEGG orthologs, so not all of it need apply to this organism.
Only part of this genome's gene assignments is listed here.
Class: Metabolism > Lipid metabolism

[Phosphatidylethanolamine (PE) biosynthesis, PA => PS => PE (module M00093, complete in this genome)]
Step 1: Phosphatidate => CDP-diacylglycerol. CTP + Phosphatidate <=> Diphosphate + CDP-diacylglycerol (R01799, EC 2.7.7.41). Catalysed by phosphatidate cytidylyltransferase: HPOKI673_01165.
Step 2: CDP-diacylglycerol => Phosphatidylserine. CDP-diacylglycerol + L-Serine <=> CMP + Phosphatidylserine (R01800, EC 2.7.8.8). Catalysed by CDP-diacylglycerol---serine O-phosphatidyltransferase: HPOKI673_01980.
Step 3: Phosphatidylserine => Phosphatidylethanolamine. Phosphatidylserine <=> Phosphatidylethanolamine + CO2 (R02055, EC 4.1.1.65). Catalysed by phosphatidylserine decarboxylase: HPOKI673_06855.

[Further reactions]
- 1,2-Diacyl-sn-glycerol => Phosphatidate. ATP + 1,2-Diacyl-sn-glycerol <=> ADP + Phosphatidate (R02240, EC 2.7.1.107). Catalysed by diacylglycerol kinase (ATP): HPOKI673_03540.
- Phosphatidylcholine => 1-Acyl-sn-glycero-3-phosphocholine. Phosphatidylcholine + H2O <=> 1-Acyl-sn-glycero-3-phosphocholine + Fatty acid (R01315, EC 3.1.1.4). Catalysed by phospholipase A1/A2: HPOKI673_02695.
- Phosphatidylcholine => 2-Acyl-sn-glycero-3-phosphocholine. Phosphatidylcholine + H2O <=> 2-Acyl-sn-glycero-3-phosphocholine + Fatty acid (R01316, EC 3.1.1.32). Catalysed by phospholipase A1/A2: HPOKI673_02695.
- sn-Glycerol 3-phosphate <=> Glycerone phosphate. sn-Glycerol 3-phosphate + NAD+ <=> Glycerone phosphate + NADH + H+ (R00842, EC 1.1.1.94). Catalysed by glycerol-3-phosphate dehydrogenase (NAD(P)+): HPOKI673_04890.
- 1-Acyl-sn-glycerol 3-phosphate => Phosphatidate. Phosphatidate + CoA <=> 1-Acyl-sn-glycerol 3-phosphate + Acyl-CoA (R02241, EC 2.3.1.51). Catalysed by 1-acyl-sn-glycerol-3-phosphate acyltransferase: HPOKI673_06810.
- sn-Glycerol 3-phosphate <=> Glycerone phosphate. sn-Glycerol 3-phosphate + NADP+ <=> Glycerone phosphate + NADPH + H+ (R00844, EC 1.1.1.94). Catalysed by glycerol-3-phosphate dehydrogenase (NAD(P)+): HPOKI673_04890.
- sn-Glycerol 3-phosphate => 1-Acyl-sn-glycerol 3-phosphate. Acyl phosphate + sn-Glycerol 3-phosphate <=> 1-Acyl-sn-glycerol 3-phosphate + Orthophosphate (R12241, EC 2.3.1.275). Catalysed by acyl phosphate:glycerol-3-phosphate acyltransferase: HPOKI673_07550.
- Phosphatidylserine => 2-Acyl-sn-glycero-3-phosphoserine. Phosphatidylserine + H2O <=> 2-Acyl-sn-glycero-3-phosphoserine + Fatty acid (R04034, EC 3.1.1.32). Catalysed by phospholipase A1/A2: HPOKI673_02695.
- Phosphatidylethanolamine => 1-Acyl-sn-glycero-3-phosphoethanolamine. Phosphatidylethanolamine + H2O <=> 1-Acyl-sn-glycero-3-phosphoethanolamine + Fatty acid (R02053, EC 3.1.1.4). Catalysed by phospholipase A1/A2: HPOKI673_02695.
- Phosphatidylethanolamine => 2-Acyl-sn-glycero-3-phosphoethanolamine. Phosphatidylethanolamine + H2O <=> 2-Acyl-sn-glycero-3-phosphoethanolamine + Fatty acid (R02054, EC 3.1.1.32). Catalysed by phospholipase A1/A2: HPOKI673_02695.
- CDP-diacylglycerol => Phosphatidate. CDP-diacylglycerol + H2O <=> CMP + Phosphatidate (R01797, EC 3.6.1.26). Catalysed by CDP-diacylglycerol pyrophosphatase: HPOKI673_04420.
- CDP-diacylglycerol => Phosphatidylglycerophosphate. CDP-diacylglycerol + sn-Glycerol 3-phosphate <=> CMP + Phosphatidylglycerophosphate (R01801, EC 2.7.8.5). Catalysed by CDP-diacylglycerol---glycerol-3-phosphate 3-phosphatidyltransferase: HPOKI673_02255.
- Phosphatidylglycerophosphate => Phosphatidylglycerol. Phosphatidylglycerophosphate + H2O <=> Phosphatidylglycerol + Orthophosphate (R02029, EC 3.1.3.27). Catalysed by phosphatidylglycerophosphatase A: HPOKI673_03720.

[Modules complete in this genome]
- Phosphatidylethanolamine (PE) biosynthesis, PA => PS => PE (M00093)
